sulfate activation for sulfonation in Roseicyclus elongatus
Subsystem of Roseibacterium-elongatum (paromita98/RECONSTRUCTION-OF-GENOME-SCALE-METABOLIC-MODEL), a genome-scale metabolic model of Roseicyclus elongatus. It holds 4 reactions and 1 gene.

reaction | equation | compartment | EC | gene rule | PMID
ATP:sulfate adenylyltransferase | ATP + Sulfate <=> PPi + APS | cytosol | 2.7.7.4 | NZ_CP004372_1_1901304_1900264 | -
ATP:adenylylsulfate 3'-phosphotransferase | ATP + APS => H+ + ADP + 3-phosphoadenylylsulfate | cytosol | 2.7.1.25 | - | -
ATP:selenate adenylyltransferase | ATP + Selenate => PPi + H+ + Adenylylselenate | cytosol | 2.7.7.4 | NZ_CP004372_1_1901304_1900264 | -
ATP:adenylylsulfate 3'-phosphotransferase | ATP + Adenylylselenate => H+ + ADP + 3'-Phosphoadenylylselenate | cytosol | 2.7.1.25 | - | -